iETEC_1333 (pascalaldo/bigg_models_data): Anaplerotic Reactions
Organism: an organism or community that the file does not name
8 reactions and 10 genes.
The model file names no subsystems; reactions are grouped by the subsystem or pathway that their identifiers have in BiGG, VMH, KEGG or MetaCyc, so a group may be only a fragment of its pathway.

1. Isocitrate lyase (ICL), EC 4.1.3.1
   Isocitrate → Glyoxylate + Succinate  (cytosol)
   Genes: ETEC_4270

2. malate synthase (MALS), EC 2.3.3.9
   Acetyl-CoA + Glyoxylate + H2O → CoA + H+ + L-Malate  (cytosol)
   Genes: ETEC_4269 or ETEC_3243

3. malic enzyme (NAD) (ME1), EC 1.1.1.38, 1.1.1.39
   L-Malate + NAD+ → CO2 + NADH + Pyruvate  (cytosol)
   Genes: ETEC_1549

4. malic enzyme (NADP) (ME2), EC 1.1.1.40
   L-Malate + NADP+ → CO2 + NADPH + Pyruvate  (cytosol)
   Genes: ETEC_2567

5. inorganic diphosphatase (PPA), EC 3.6.1.1
   H2O + Diphosphate → H+ + 2 Phosphate  (cytosol)
   Genes: ETEC_2935 or ETEC_4575 or ETEC_2607

6. inorganic triphosphatase (PPA2), EC 3.6.1.25
   H2O + Inorganic triphosphate → H+ + Phosphate + Diphosphate  (cytosol)
   Genes: ETEC_2607 or ETEC_2935

7. phosphoenolpyruvate carboxylase (PPC), EC 4.1.1.31
   CO2 + H2O + Phosphoenolpyruvate → H+ + Oxaloacetate + Phosphate  (cytosol)
   Genes: ETEC_4224

8. phosphoenolpyruvate carboxykinase (PPCK), EC 4.1.1.49
   ATP + Oxaloacetate → ADP + CO2 + Phosphoenolpyruvate  (cytosol)
   Genes: ETEC_3653